Glycerophospholipid metabolism in Acinetobacter calcoaceticus (strain PHEA-2)
Subsystem of Path2Models BMID000000141987, a genome-scale metabolic model of Acinetobacter calcoaceticus (strain PHEA-2). It holds 27 reactions and 37 genes.
The model assigns no subsystems; reactions are grouped by the KEGG pathway of their KEGG reaction, so a group may be only a fragment of its pathway. Arrows are two-way because the pipeline did not curate directions.

1. CDP-diacylglycerol:L-serine 3-phosphatidyltransferase (MNXR58187_i), EC 2.7.8.8
   H(+) + CMP + 3-sn-phosphatidyl-L-serine <=> a CDP-diacylglycerol + L-serine  (intracellular)
   Genes: pssA [BDGL_002480] or MetaCyc_GH86_2522_MONOMER

2. CTP:phosphatidate cytidyltransferase (MNXR5890_i), EC 2.7.7.41
   H(+) + diphosphate(3-) + a CDP-diacylglycerol <=> H(+) + a 1,2-diacylglycerol-3-phosphate + CTP(3-)  (intracellular)
   Genes: cdsA [BDGL_001456] or MetaCyc_GH86_1468_MONOMER

3. acyl-CoA:1-acyl-sn-glycerol-3-phosphate 2-O-acyltransferase (MNXR7806_i), EC 2.3.1.51
   a 1,2-diacylglycerol-3-phosphate + CoA <=> 1-acyl-sn-glycerol 3-phosphate + acyl-CoA  (intracellular)
   Genes: plsC [BDGL_002451] or MetaCyc_GH86_2236_MONOMER

4. acyl-CoA:sn-glycerol-3-phosphate 1-O-acyltransferase (MNXR6027_i), EC 2.3.1.15
   CoA + 1-acyl-sn-glycerol 3-phosphate <=> acyl-CoA + sn-glycerol 3-phosphate(2-)  (intracellular)
   Genes: plsB [BDGL_002553] or MetaCyc_GH86_2599_MONOMER

5. Phosphatidylglycerol cholinephosphohydrolase (MNXR59313_i), EC 3.1.4.3
   H2O + sn-glycerol 3-phosphate(2-) <=> H(+) + 1,2-diacyl-sn-glycerol + sn-glycerol 3-phosphate(2-)  (intracellular)
   Genes: plcN [BDGL_001526] or plcN [BDGL_002961]

6. ATP:1,2-diacylglycerol 3-phosphotransferase (MNXR1417_i), EC 2.7.1.107
   H(+) + a 1,2-diacylglycerol-3-phosphate + ADP <=> ATP + 1,2-diacyl-sn-glycerol  (intracellular)
   Genes: dgkA [BDGL_002104] or MetaCyc_GH86_2129_MONOMER

7. Phosphatidylcholine cholinephosphohydrolase (MNXR26277_i), EC 3.1.4.3
   H(+) + choline phosphate + 1,2-diacyl-sn-glycerol <=> a 1,2-diacyl-sn-glycero-3-phosphocholine + H2O  (intracellular)
   Genes: plcN [BDGL_001526] or plcN [BDGL_002961] or MetaCyc_GH86_1538_MONOMER or MetaCyc_GH86_3015_MONOMER

8. Phosphatidylcholine 1-acylhydrolase (MNXR56256_i), EC 3.1.1.32
   H(+) + 2-acylglycerophosphocholine + fatty acid anion <=> H(+) + a 1,2-diacyl-sn-glycero-3-phosphocholine + H2O  (intracellular)
   Genes: pldA [BDGL_001400] or MetaCyc_GH86_1412_MONOMER

9. Phosphatidylcholine 2-acylhydrolase (MNXR59236_i), EC 3.1.1.4
   H(+) + fatty acid anion + 1-acylglycerophosphocholine <=> H(+) + a 1,2-diacyl-sn-glycero-3-phosphocholine + H2O  (intracellular)
   Genes: pldA [BDGL_001400]

10. Phosphatidylcholine phosphatidohydrolase (MNXR25497_i), EC 3.1.4.4
   H(+) + a 1,2-diacylglycerol-3-phosphate + choline <=> a 1,2-diacyl-sn-glycero-3-phosphocholine + H2O  (intracellular)
   Genes: MetaCyc_GH86_1151_MONOMER or MetaCyc_GH86_2487_MONOMER

11. Phosphatidylethanolamine ethanolaminephosphohydrolase (MNXR56065_i), EC 3.1.4.3
   H2O + sn-glycero-3-phosphoethanolamine zwitterion <=> phosphoethanolamine + 1,2-diacyl-sn-glycerol  (intracellular)
   Genes: plcN [BDGL_001526] or plcN [BDGL_002961]

12. 1,2-diacyl-sn-glycerol 3-phosphate phosphohydrolase (MNXR4097_i), EC 3.1.3.4, 3.1.3.81
   1,2-diacyl-sn-glycerol + phosphate <=> a 1,2-diacylglycerol-3-phosphate + H2O  (intracellular)
   Genes: dgkA [BDGL_002104]

13. CTP:1,2-diacyl-sn-glycerol 3-phosphotransferase (MNXR61271_i), EC 2.7.1.174
   H(+) + a 1,2-diacylglycerol-3-phosphate + CDP <=> 1,2-diacyl-sn-glycerol + CTP(3-)  (intracellular)
   Genes: dgkA [BDGL_002104]

14. sn-Glycero-3-phosphoethanolamine glycerophosphohydrolase (MNXR2803_i), EC 3.1.4.2, 3.1.4.46
   H2O + sn-glycero-3-phosphoethanolamine zwitterion <=> H(+) + ethanolamine + sn-glycerol 3-phosphate(2-)  (intracellular)
   Genes: glpQ [BDGL_002102] or ugpQ [BDGL_002339]

15. ethanolamine ammonia-lyase (acetaldehyde-forming) (MNXR1921_i), EC 4.3.1.7
   NH4(+) + acetaldehyde <=> ethanolamine  (intracellular)
   Genes: eutB [BDGL_001589] or eutC [BDGL_001590] or MetaCyc_GH86_1601_MONOMER or MetaCyc_GH86_1602_MONOMER

16. L-1-phosphatidylethanolamine:L-serine phosphatidyltransferase (MNXR57369_i), EC 2.7.8.29
   ethanolamine + 3-sn-phosphatidyl-L-serine <=> sn-glycero-3-phosphoethanolamine zwitterion + L-serine  (intracellular)
   Genes: psd [BDGL_002851]

17. Phosphatidylethanolamine 2-acylhydrolase (MNXR56216_i), EC 3.1.1.4
   H2O + sn-glycero-3-phosphoethanolamine zwitterion <=> H(+) + fatty acid anion + 1-acyl-sn-glycero-3-phosphoethanolamine  (intracellular)
   Genes: pldA [BDGL_001400]

18. Phosphatidylserine 1-acylhydrolase (MNXR59587_i), EC 3.1.1.32
   H2O + 3-sn-phosphatidyl-L-serine <=> 2-acyl-sn-glycero-3-phosphoserine + fatty acid anion  (intracellular)
   Genes: pldA [BDGL_001400]

19. Phosphatidylethanolamine 1-acylhydrolase (MNXR56235_i), EC 3.1.1.32
   H2O + sn-glycero-3-phosphoethanolamine zwitterion <=> H(+) + fatty acid anion + 2-acyl-sn-glycero-3-phosphoethanolamine  (intracellular)
   Genes: pldA [BDGL_001400] or MetaCyc_GH86_1412_MONOMER

20. R02744 (MNXR56382_i), EC 3.1.1.5
   H2O + 2-acylglycerophosphocholine <=> H(+) + L-alpha-glycerophosphocholine + fatty acid anion  (intracellular)
   Genes: MetaCyc_GH86_768_MONOMER or MetaCyc_GH86_1529_MONOMER or MetaCyc_GH86_1597_MONOMER

21. sn-Glycero-3-phosphocholine glycerophosphohydrolase (MNXR2802_i), EC 3.1.4.2, 3.1.4.46
   H2O + L-alpha-glycerophosphocholine <=> H(+) + sn-glycerol 3-phosphate(2-) + choline  (intracellular)
   Genes: glpQ [BDGL_002102] or ugpQ [BDGL_002339]

22. sn-Glycerol-3-phosphate:NAD+ 2-oxidoreductase (MNXR2438_i), EC 1.1.1.261, 1.1.1.8, 1.1.1.94
   H(+) + NADH(2-) + glycerone phosphate <=> sn-glycerol 3-phosphate(2-) + NAD(+)  (intracellular)
   Genes: gpsA [BDGL_001750]

23. sn-Glycerol-3-phosphate:NADP+ 2-oxidoreductase (MNXR2439_i), EC 1.1.1.261, 1.1.1.94
   H(+) + NADPH + glycerone phosphate <=> NADP(+) + sn-glycerol 3-phosphate(2-)  (intracellular)
   Genes: gpsA [BDGL_001750] or MetaCyc_GH86_2137_MONOMER

24. sn-Glycerol-3-phosphate:(acceptor) 2-oxidoreductase (MNXR55514_i), EC 1.1.5.3, 1.1.99.5
   H(+) + sn-glycerol 3-phosphate(2-) + FAD <=> H(+) + FADH2 + glycerone phosphate  (intracellular)
   Genes: glpD [BDGL_002112]

25. Phosphatidylglycerophosphate phosphohydrolase (MNXR56093_i), EC 3.1.3.27
   H2O + 3-(3-sn-phosphatidyl)-sn-glycerol 1-phosphate <=> sn-glycerol 3-phosphate(2-) + phosphate  (intracellular)
   Genes: pgpA [BDGL_002863] or MetaCyc_GH86_2211_MONOMER or MetaCyc_GH86_2917_MONOMER or MetaCyc_GH86_3479_MONOMER

26. CDP-diacylglycerol:sn-glycerol-3-phosphate 3-phosphatidyltransferase (MNXR1099_i), EC 2.7.8.5
   H(+) + CMP + 3-(3-sn-phosphatidyl)-sn-glycerol 1-phosphate <=> a CDP-diacylglycerol + sn-glycerol 3-phosphate(2-)  (intracellular)
   Genes: pgsA [BDGL_003220] or MetaCyc_GH86_3285_MONOMER

27. Phsophatidyl-L-serine carboxy-lyase (MNXR56304_i), EC 4.1.1.65
   H(+) + 3-sn-phosphatidyl-L-serine <=> CO(2) + sn-glycero-3-phosphoethanolamine zwitterion  (intracellular)
   Genes: psd [BDGL_002851] or MetaCyc_GH86_2905_MONOMER